# Glyoxylate and dicarboxylate metabolism - Nocardioides sp. WV_118_6
KEGG pathway nocw00630
Organism: Nocardioides sp. WV_118_6 (Prokaryotes > Bacteria > Actinomycetota > Nocardioides)
The steps and any description are KEGG's general ones. This genome's genes are matched to them by orthology.
Only part of this genome's gene assignments is listed here.
Class: Metabolism > Carbohydrate metabolism

## Glyoxylate cycle (module M00012, partly present)
Step 1: Acetyl-CoA + Oxaloacetate <=> Citrate. Citrate + CoA <=> Acetyl-CoA + H2O + Oxaloacetate (R00351, EC 2.3.3.1). Catalysed by citrate synthase: ABFU82_26600.
Step 2: Citrate <=> cis-Aconitate. Citrate <=> cis-Aconitate + H2O (R01325, EC 4.2.1.3). Catalysed by aconitate hydratase A / 2-methylisocitrate dehydratase: acnA (ABFU82_05140).
Step 3: cis-Aconitate <=> Isocitrate. Isocitrate <=> cis-Aconitate + H2O (R01900, EC 4.2.1.3). Catalysed by aconitate hydratase A / 2-methylisocitrate dehydratase: acnA.
Step 4: Isocitrate => Glyoxylate. Reaction R00479.
Step 5: Acetyl-CoA + Glyoxylate => (S)-Malate. Reaction R00472 or R00473 then R10612.
Step 6: (S)-Malate <=> Oxaloacetate. (S)-Malate + NAD+ <=> Oxaloacetate + NADH + H+ (R00342, EC 1.1.1.37). Catalysed by malate dehydrogenase: ABFU82_00045.

## Further reactions
  Acetyl-CoA => Acetoacetyl-CoA. 2 Acetyl-CoA <=> CoA + Acetoacetyl-CoA (R00238, EC 2.3.1.9). Catalysed by acetyl-CoA C-acetyltransferase: ABFU82_03770.
  (2S)-Ethylmalonyl-CoA <=> (2R)-Ethylmalonyl-CoA (R09979, EC 5.1.99.1). Catalysed by methylmalonyl-CoA/ethylmalonyl-CoA epimerase: mce (ABFU82_03765).
  Propanoyl-CoA => (S)-Methylmalonyl-CoA. ATP + Propanoyl-CoA + HCO3- <=> ADP + Orthophosphate + (S)-Methylmalonyl-CoA (R01859, EC 6.4.1.3). Catalysed by acetyl-CoA/propionyl-CoA/long-chain acyl-CoA carboxylase, biotin carboxylase, biotin carboxyl carrier protein: ABFU82_13025.
  (S)-Methylmalonyl-CoA => (R)-Methylmalonyl-CoA. (R)-Methylmalonyl-CoA <=> (S)-Methylmalonyl-CoA (R02765, EC 5.1.99.1). Catalysed by methylmalonyl-CoA/ethylmalonyl-CoA epimerase: mce.
  Glycolate + Oxygen <=> Glyoxylate + Hydrogen peroxide (R00475, EC 1.1.3.15). Catalysed by glycolate dehydrogenase FAD-linked subunit: ABFU82_18945.
  Glycine => L-Serine. 5,10-Methylenetetrahydrofolate + Glycine + H2O <=> Tetrahydrofolate + L-Serine (R00945, EC 2.1.2.1). Catalysed by glycine hydroxymethyltransferase: ABFU82_08110, glyA (ABFU82_10705).
  Glycine => Ammonia. Glycine + Tetrahydrofolate + NAD+ <=> 5,10-Methylenetetrahydrofolate + Ammonia + CO2 + NADH + H+ (R01221, EC 1.4.1.27). Catalysed by glycine cleavage system P protein (glycine dehydrogenase): gcvP (ABFU82_06090); dihydrolipoyl dehydrogenase: lpdA (ABFU82_13250); glycine cleavage system T protein (aminomethyltransferase): gcvT (ABFU82_08400), gcvT (ABFU82_09180); glycine cleavage system H protein: gcvH (ABFU82_06065), gcvH (ABFU82_09185).
  Formate <=> CO2. Formate + NAD+ <=> H+ + CO2 + NADH (R00519, EC 1.17.1.9). Catalysed by formate dehydrogenase major subunit: fdh (ABFU82_00165); formate dehydrogenase iron-sulfur subunit: ABFU82_00170.
  2-Oxoglutarate + Glyoxylate => 2-Hydroxy-3-oxoadipate. 2-Hydroxy-3-oxoadipate + CO2 <=> 2-Oxoglutarate + Glyoxylate (R00474, EC 2.2.1.5). Catalysed by multifunctional 2-oxoglutarate metabolism enzyme: ABFU82_03435.
  Glycolate => Glyoxylate. Glycolate + Acceptor <=> Glyoxylate + Reduced acceptor (R00476, EC 1.1.99.14). Catalysed by glycolate dehydrogenase FAD-linked subunit: ABFU82_18945.
  L-Glutamate => L-Glutamine. ATP + L-Glutamate + Ammonia <=> ADP + Orthophosphate + L-Glutamine (R00253, EC 6.3.1.2). Catalysed by glutamine synthetase: glnA (ABFU82_08465).

## Modules complete in this genome
  Glycine cleavage system (M00621)
